Pathway: Ribosome - Geobacillus sp. LC300
KEGG pathway gel03010
Organism: Geobacillus sp. LC300 (Prokaryotes > Bacteria > Bacilli > Geobacillus)
Projected from a reference pathway through KEGG orthologs, so not all of it need apply to this organism.
Only part of this genome's gene assignments is listed here.
Class: Genetic Information Processing > Translation

Genes:
IB49_10920: 50S ribosomal protein L15 [K02876]
IB49_10860: 50S ribosomal protein L16 [K02878]
IB49_10905: 50S ribosomal protein L18 [K02881]
IB49_10850: 50S ribosomal protein L22 [K02890]
IB49_10430: 50S ribosomal protein L25 [K02897]
IB49_04900: 50S ribosomal protein L27 [K02899]
IB49_10825: 50S ribosomal protein L3 [K02906]
IB49_09455: 50S ribosomal protein L31 [K02909]
rpmI (IB49_05470): large subunit ribosomal protein L35 [K02916]
rpmJ (IB49_10945): large subunit ribosomal protein L36 [K02919]
rplL (IB49_10775): large subunit ribosomal protein L7/L12 [K02935]
IB49_10950: 30S ribosomal protein S13 [K02952]
rpsN (IB49_10890): small subunit ribosomal protein S14 [K02954]
rpsP (IB49_16215): small subunit ribosomal protein S16 [K02959]
IB49_16475: 30S ribosomal protein S2 [K02967]
IB49_10805: 30S ribosomal protein S7 [K02992]
